GCF_009874195.1 (pascalaldo/bigg_models_data): Methionine Metabolism
Organism: an organism or community that the file does not name
20 reactions and 27 genes.
The model file names no subsystems; reactions are grouped by the subsystem or pathway that their identifiers have in BiGG, VMH, KEGG or MetaCyc, so a group may be only a fragment of its pathway.

1. Homoserine O trans acetylase (HSERTA), EC 2.3.1.31
   Acetyl-CoA + L-Homoserine → O Acetyl L homoserine + Coenzyme A  (cytosol)
   Genes: CLOINNGCF_009874195_08845 or CLOINNGCF_009874195_20285

2. O acetylhomoserine  thiol  lyase (AHSERL), EC 2.5.1.49
   O Acetyl L homoserine + Methanethiol → Acetate + H+ + L-Methionine  (cytosol)
   Genes: CLOINNGCF_009874195_09035 and CLOINNGCF_009874195_20290

3. Methionine adenosyltransferase (METAT), EC 2.5.1.6
   ATP + H2O + L-Methionine → S-Adenosyl-L-methionine + Phosphate + Diphosphate  (cytosol)
   Genes: CLOINNGCF_009874195_13250 or CLOINNGCF_009874195_18015 or CLOINNGCF_009874195_19910

4. Cytosine 5 methyltransferase (CYTOM), EC 2.1.1.37
   S-Adenosyl-L-methionine + Cytosine ⇌ 5-Methylcytosine + S-Adenosyl-L-homocysteine + H+  (cytosol)
   Genes: CLOINNGCF_009874195_07955 or CLOINNGCF_009874195_16710

5. S-adenosylhomocysteine nucleosidase (AHCYSNS), EC 3.2.2.9
   S-Adenosyl-L-homocysteine + H2O → Adenine + S-Ribosyl-L-homocysteine  (cytosol)
   Genes: CLOINNGCF_009874195_05410 or CLOINNGCF_009874195_21590

6. S-ribosylhomocysteine cleavage enzyme (RHCCE), EC 4.4.1.21
   S-Ribosyl-L-homocysteine → 4,5-dihydroxy-2,3-pentanedione + L-Homocysteine  (cytosol)
   Genes: CLOINNGCF_009874195_17065

7. 4,5-dihydroxy-2,3-pentanedione cyclization (spontaneous) (DHPTDCs2)
   4,5-dihydroxy-2,3-pentanedione → (2R,4S)-2-methyl-2,4-dihydroxydihydrofuran-3-one  (cytosol)
   Genes: none (spontaneous)

8. (2R,4S)-2-methyl-2,3,3,4-tetrahydroxytetrahydrofuran synthesis (spontaneous) (MTHTHFSs)
   H2O + (2R,4S)-2-methyl-2,4-dihydroxydihydrofuran-3-one → (2R,4S)-2-methyl-2,3,3,4-tetrahydroxytetrahydrofuran  (cytosol)
   Genes: none (spontaneous)

9. Adenosylhomocysteinase (AHCi), EC 3.3.1.1
   S-Adenosyl-L-homocysteine + H2O ⇌ Adenosine + L-Homocysteine  (cytosol)
   Genes: CLOINNGCF_009874195_21590

10. Homocysteine S-methyltransferase (HCYSMT), EC 2.1.1.10
   S-Adenosyl-L-methionine + L-Homocysteine → S-Adenosyl-L-homocysteine + H+ + L-Methionine  (cytosol)
   Genes: CLOINNGCF_009874195_01390 or CLOINNGCF_009874195_11710

11. Methionine oxidation (spontaneous) (METOX1s)
   Hydrogen peroxide + L-Methionine → H2O + L-Methionine Sulfoxide  (cytosol)
   Genes: none (spontaneous)

12. L-methionine-S-oxide reductase (METSOXR1), EC 1.8.4.13, 1.8.4.14
   L-Methionine Sulfoxide + Reduced thioredoxin → H2O + L-Methionine + Oxidized thioredoxin  (cytosol)
   Genes: CLOINNGCF_009874195_01950 or CLOINNGCF_009874195_10280 or CLOINNGCF_009874195_15160 or CLOINNGCF_009874195_22000 or (CLOINNGCF_009874195_01950 and CLOINNGCF_009874195_22000) or (CLOINNGCF_009874195_10280 and CLOINNGCF_009874195_17715) or (CLOINNGCF_009874195_10280 and CLOINNGCF_009874195_19260) or (CLOINNGCF_009874195_15160 and CLOINNGCF_009874195_22000) or (CLOINNGCF_009874195_17715 and CLOINNGCF_009874195_22000) or (CLOINNGCF_009874195_19260 and CLOINNGCF_009874195_22000)

13. Methionine oxidation 2 (spontaneous) (METOX2s)
   Hydrogen peroxide + L-Methionine → H2O + L-methionine-R-sulfoxide  (cytosol)
   Genes: none (spontaneous)

14. L-methionine-R-sulfoxide reductase (METSOXR2), EC 1.8.4.14
   L-methionine-R-sulfoxide + Reduced thioredoxin → H2O + L-Methionine + Oxidized thioredoxin  (cytosol)
   Genes: CLOINNGCF_009874195_01950 or CLOINNGCF_009874195_10280 or CLOINNGCF_009874195_15160 or CLOINNGCF_009874195_19260 or CLOINNGCF_009874195_22000 or (CLOINNGCF_009874195_01950 and CLOINNGCF_009874195_10280) or (CLOINNGCF_009874195_10280 and CLOINNGCF_009874195_15160) or (CLOINNGCF_009874195_10280 and CLOINNGCF_009874195_17715) or (CLOINNGCF_009874195_10280 and CLOINNGCF_009874195_19260) or (CLOINNGCF_009874195_17715 and CLOINNGCF_009874195_22000) or (CLOINNGCF_009874195_19260 and CLOINNGCF_009874195_22000)

15. Methionine synthase (METS), EC 2.1.1.13
   5-Methyltetrahydrofolate + L-Homocysteine → H+ + L-Methionine + 5,6,7,8-Tetrahydrofolate  (cytosol)
   Genes: CLOINNGCF_009874195_01390 or CLOINNGCF_009874195_01395 or CLOINNGCF_009874195_21750

16. O-succinylhomoserine lyase (H2S) (SHSL2r), EC 2.5.1.-, 2.5.1.48
   Hydrogen sulfide + O-Succinyl-L-homoserine ⇌ H+ + L-Homocysteine + Succinate  (cytosol)
   Genes: CLOINNGCF_009874195_08845

17. O acetylhomoserine  thiol  lyase (AHSERL2), EC 2.5.1.49
   O Acetyl L homoserine + Hydrogen sulfide → Acetate + H+ + L-Homocysteine  (cytosol)
   Genes: CLOINNGCF_009874195_08845 or CLOINNGCF_009874195_20290

18. Homoserine O-succinyltransferase (HSST), EC 2.3.1.46
   L-Homoserine + Succinyl-CoA → Coenzyme A + O-Succinyl-L-homoserine  (cytosol)
   Genes: CLOINNGCF_009874195_20285

19. O-succinylhomoserine lyase (L-cysteine) (SHSL1), EC 2.5.1.48
   L-Cysteine + O-Succinyl-L-homoserine → L-Cystathionine + H+ + Succinate  (cytosol)
   Genes: CLOINNGCF_009874195_08845 or CLOINNGCF_009874195_20290

20. Cystathionine b-lyase (CYSTL), EC 4.4.1.8
   L-Cystathionine + H2O → L-Homocysteine + Ammonium + Pyruvate  (cytosol)
   Genes: CLOINNGCF_009874195_06575 or CLOINNGCF_009874195_11765 or CLOINNGCF_009874195_13295 or CLOINNGCF_009874195_15490 or CLOINNGCF_009874195_21960